One subsystem of Path2Models BMID000000141217, a genome-scale metabolic model of Comamonas testosteroni (strain CNB-2): 36 reactions and 38 genes.
The model assigns no subsystems; reactions are grouped by the KEGG pathway of their KEGG reaction, so a group may be only a fragment of its pathway. Arrows are two-way because the pipeline did not curate directions.

- L-argininium(1+) + fumarate(2-) ⇌ (N(omega)-L-arginino)succinate(1-) in the intracellular. 2-(Nomega-L-arginino)succinate arginine-lyase (fumarate-forming) (EC 4.3.2.1), encoded by CtCNB1_0929.
- H(+) + diphosphate(3-) + AMP + (N(omega)-L-arginino)succinate(1-) ⇌ L-citrulline zwitterion + ATP + L-aspartate(1-) in the intracellular. L-Citrulline:L-aspartate ligase (AMP-forming) (EC 6.3.4.5), encoded by CtCNB1_1399.
- H(+) + L-glutamine zwitterion + ADP + phosphate ⇌ NH4(+) + ATP + L-glutamate in the intracellular. L-Glutamate:ammonia ligase (ADP-forming) (EC 6.3.1.2), encoded by CtCNB1_3271 or CtCNB1_0406.
- H2O + NAD(+) + L-glutamate ⇌ H(+) + NADH(2-) + NH4(+) + 2-oxoglutarate in the intracellular. L-glutamate:NAD+ oxidoreductase (deaminating) (EC 1.4.1.2, 1.4.1.3, 1.4.1.4), encoded by CtCNB1_0120 or CtCNB1_1102 or CtCNB1_0688 or CtCNB1_0689.
- H2O + NADP(+) + L-glutamate ⇌ H(+) + NH4(+) + 2-oxoglutarate + NADPH in the intracellular. L-Glutamate:NADP+ oxidoreductase (deaminating) (EC 1.4.1.13, 1.4.1.2, 1.4.1.3, 1.4.1.4), encoded by CtCNB1_0120 or CtCNB1_1102 or CtCNB1_0688 or CtCNB1_0689.
- 2-oxoglutarate + N(2)-acetyl-L-ornithine zwitterion ⇌ 2-acetamido-5-oxopentanoate + L-glutamate in the intracellular. N2-Acetyl-L-ornithine:2-oxoglutarate aminotransferase (EC 2.6.1.11), encoded by CtCNB1_0191 or CtCNB1_3639.
- H(+) + N-acetyl-L-gamma-glutamyl phosphate(3-) + NADPH ⇌ 2-acetamido-5-oxopentanoate + NADP(+) + phosphate in the intracellular. N-acetyl-L-glutamate-5-semialdehyde:NADP+ 5-oxidoreductase (phosphrylating) (EC 1.2.1.38), encoded by CtCNB1_4776.
- 2 H(+) + (S)-1-pyrroline-5-carboxylate + NADPH ⇌ L-proline + NADP(+) in the intracellular. L-Proline:NADP+ 5-oxidoreductase (EC 1.5.1.2), encoded by CtCNB1_4451.
- H(+) + H(+) + NADPH + 1-pyrroline-3-hydroxy-5-carboxylate ⇌ NADP(+) + trans-4-hydroxy-L-proline zwitterion in the intracellular. trans-4-Hydroxy-L-proline:NADP+ 5-oxidoreductase (EC 1.5.1.12, 1.5.1.2), encoded by CtCNB1_4451.
- CO(2) + succinate(2-) + trans-4-hydroxy-L-proline zwitterion ⇌ L-proline + 2-oxoglutarate + dioxygen in the intracellular. L-Proline,2-oxoglutarate:oxygen oxidoreductase (4-hydroxylating) (EC 1.14.11.-, 1.14.11.2, 1.14.11.29), encoded by CtCNB1_0958.
- H(+) + NH4(+) + 4-acetamidobutanal + hydrogen peroxide ⇌ H(+) + N-acetylputrescinium + H2O + dioxygen in the intracellular. N-Acetylputrescine:oxygen oxidoreductase(deaminating)(flavin-containing) (EC 1.4.3.4), encoded by CtCNB1_4355.
- H(+) + N-acetylputrescinium + CoA ⇌ putrescine + acetyl-CoA(4-) in the intracellular. acetyl-CoA:putrescine N-acetyltransferase (EC 2.3.1.57), encoded by CtCNB1_2620.
- H(+) + CoA + N-acetyl-L-glutamate(2-) ⇌ acetyl-CoA(4-) + L-glutamate in the intracellular. acetyl-CoA:L-glutamate N-acetyltransferase (EC 2.1.4.1, 2.3.1.1), encoded by CtCNB1_0754 or CtCNB1_2092.
- H2O + L-glutamine zwitterion ⇌ NH4(+) + L-glutamate in the intracellular. L-Glutamine amidohydrolase (EC 1.4.1.13, 1.4.7.1, 3.5.1.2, 3.5.1.38, 4.3.3.6, 6.3.5.4, 6.3.5.5), encoded by CtCNB1_0406 or CtCNB1_3271.
- L-ornithinium(1+) + N-acetyl-L-glutamate(2-) ⇌ N(2)-acetyl-L-ornithine zwitterion + L-glutamate in the intracellular. N2-Acetyl-L-ornithine:L-glutamate N-acetyltransferase (EC 2.3.1.35), encoded by CtCNB1_0754.
- H2O + N(2)-acetyl-L-ornithine zwitterion ⇌ L-ornithinium(1+) + acetate in the intracellular. N2-Acetyl-L-ornithine amidohydrolase (EC 3.5.1.14, 3.5.1.16), encoded by CtCNB1_0754.
- H2O + L-argininium(1+) ⇌ L-ornithinium(1+) + urea in the intracellular. L-Arginine amidinohydrolase (EC 3.5.3.1), encoded by CtCNB1_4178.
- L-ornithinium(1+) ⇌ L-proline + NH4(+) in the intracellular. L-ornithine ammonia-lyase (cyclizing; L-proline-forming) (EC 4.3.1.12), encoded by CtCNB1_3667 or CtCNB1_4177.
- 2 H(+) + urea + H2O ⇌ CO(2) + 2 NH4(+) in the intracellular. Urea amidohydrolase (EC 3.5.1.5), encoded by CtCNB1_4519 or CtCNB1_4521 or CtCNB1_4523.
- H(+) + L-argininium(1+) ⇌ CO(2) + agmatinium(2+) in the intracellular. L-arginine carboxy-lyase (agmatine-forming) (EC 4.1.1.19), encoded by CtCNB1_1777.
- H2O + agmatinium(2+) ⇌ N-carbamoylputrescinium(1+) + NH4(+) in the intracellular. Agmatine iminohydrolase (EC 3.5.3.12), encoded by CtCNB1_2202 or CtCNB1_2203.
- H(+) + H(+) + NADH(2-) + (S)-1-pyrroline-5-carboxylate ⇌ L-proline + NAD(+) in the intracellular. L-Proline:NAD+ 5-oxidoreductase (EC 1.5.1.2, 1.5.99.8), encoded by CtCNB1_4451.
- H(+) + H(+) + NADH(2-) + 1-pyrroline-3-hydroxy-5-carboxylate ⇌ NAD(+) + trans-4-hydroxy-L-proline zwitterion in the intracellular. trans-4-Hydroxy-L-proline:NAD+ 5-oxidoreductase (EC 1.5.1.12, 1.5.1.2), encoded by CtCNB1_4451.
- H(+) + FADH2 + 1-pyrroline-3-hydroxy-5-carboxylate ⇌ trans-4-hydroxy-L-proline zwitterion + FAD in the intracellular. trans-4-Hydroxy-L-proline:(acceptor) oxidoreductase (EC 1.5.-.-, 1.5.1.12, 1.5.99.8), encoded by CtCNB1_4451.
- H2O + 4-ammoniobutanal + NAD(+) ⇌ 2 H(+) + NADH(2-) + 4-aminobutanoate in the intracellular. 4-aminobutanal:NAD+ 1-oxidoreductase (EC 1.2.1.-, 1.2.1.19, 1.2.1.3), encoded by CtCNB1_0198 or CtCNB1_0246 or CtCNB1_1925 or CtCNB1_2792 or CtCNB1_3907.
- H2O + 4-ammoniobutanal + NADP(+) ⇌ 2 H(+) + 4-aminobutanoate + NADPH in the intracellular. 4-Aminobutyraldehyde:NAD+ oxidoreductase (EC 1.2.1.3), encoded by CtCNB1_0198 or CtCNB1_0246 or CtCNB1_1925 or CtCNB1_2792 or CtCNB1_3907.
- 2 H(+) + NADH(2-) + 4-acetamidobutanoate ⇌ 4-acetamidobutanal + H2O + NAD(+) in the intracellular. N4-Acetylaminobutanal:NAD+ oxidoreductase (EC 1.2.1.3), encoded by CtCNB1_0198 or CtCNB1_0246 or CtCNB1_1925 or CtCNB1_2792 or CtCNB1_3907.
- H(+) + AH2 + (S)-1-pyrroline-5-carboxylate ⇌ L-proline + an oxidized electron acceptor in the intracellular. L-proline:(acceptor) oxidoreductase (EC 1.5.99.8), encoded by CtCNB1_4451.
- putrescine + acetate ⇌ N-acetylputrescinium + H2O in the intracellular. N-Acetylputrescine acetylhydrolase (EC 3.5.1.62), encoded by CtCNB1_2620.
- ATP + L-glutamate ⇌ L-gamma-glutamyl phosphate(2-) + ADP in the intracellular. ATP:L-glutamate 5-phosphotransferase (EC 2.7.2.11), encoded by CtCNB1_0767.
- H(+) + L-gamma-glutamyl phosphate(2-) + NADPH ⇌ L-glutamic 5-semialdehyde zwitterion + NADP(+) + phosphate in the intracellular. L-glutamate-5-semialdehyde:NADP+ 5-oxidoreductase (phosphorylating) (EC 1.2.1.41), encoded by CtCNB1_4562.
- H(+) + spermidine(3+) + 5'-S-methyl-5'-thioadenosine ⇌ putrescine + S-adenosylmethioninaminium in the intracellular. S-adenosylmethioninamine:putrescine 3-aminopropyltransferase (EC 2.5.1.16), encoded by CtCNB1_1755 or CtCNB1_4470.
- H(+) + 5'-S-methyl-5'-thioadenosine + spermine(4+) ⇌ spermidine(3+) + S-adenosylmethioninaminium in the intracellular. S-adenosylmethioninamine:spermidine 3-aminopropyltransferase (EC 2.5.1.16, 2.5.1.22), encoded by CtCNB1_1755 or CtCNB1_4470.
- ATP + N-acetyl-L-glutamate(2-) ⇌ N-acetyl-L-gamma-glutamyl phosphate(3-) + ADP in the intracellular. ATP:N-acetyl-L-glutamate 5-phosphotransferase (EC 2.7.2.8), encoded by CtCNB1_4211.
- pyruvate + glyoxylate ⇌ D-4-hydroxy-2-oxoglutarate in the intracellular. D-4-Hydroxy-2-oxoglutarate glyoxylate-lyase (EC 4.1.1.3, 4.1.2.14, 4.1.3.16), encoded by CtCNB1_3429.
- creatinine + H2O ⇌ creatine zwitterion in the intracellular. Creatinine amidohydrolase (EC 3.5.2.10), encoded by CtCNB1_0414.

Subsystem: Arginine and proline metabolism